Arginine and proline metabolism in Escherichia coli (genome 562.25386)
Subsystem of BiGGr 562_25386, a genome-scale metabolic model of Escherichia coli (genome 562.25386). It holds 38 reactions and 41 genes.
The model file names no subsystems; reactions are grouped by the subsystem or pathway that their identifiers have in BiGG, VMH, KEGG or MetaCyc, so a group may be only a fragment of its pathway.

reaction | equation | compartment | EC | gene rule | PMID
ACODA: acetylornithine deacetylase | N(2)-acetyl-L-ornithine + H2O → acetate + L-ornithinium(1+) | cytosol | 3.5.1.14, 3.5.1.16 | DIDIGFBI_01038 | -
OCBT2i: ornithine carbamoyltransferase | carbamoyl phosphate(2-) + L-ornithinium(1+) ⇌ L-citrulline + hydron + phosphate | cytosol | - | DIDIGFBI_01357 or DIDIGFBI_01357 | -
ARGSS: argininosuccinate synthase | L-aspartate(1-) + ATP(4-) + L-citrulline → adenosine 5'-monophosphate(2-) + (N(omega)-L-arginino)succinate(1-) + hydron + diphosphate(3-) | cytosol | 6.3.4.5 | DIDIGFBI_00168 | -
ARGSL: argininosuccinate lyase | (N(omega)-L-arginino)succinate(1-) ⇌ L-argininium(1+) + fumarate(2-) | cytosol | 4.3.2.1 | DIDIGFBI_01041 | -
ARGDC: arginine decarboxylase | L-argininium(1+) + hydron → agmatinium(2+) + CO2 | cytosol | 4.1.1.19 | DIDIGFBI_01216 | -
AGMT: agmatinase | agmatinium(2+) + H2O → 1,4-butanediammonium + carbamimidic acid | cytosol | 3.5.3.11 | DIDIGFBI_04842 | -
PTRCTA: Putrescine Transaminase | 2-oxoglutarate(2-) + 1,4-butanediammonium → 4-ammoniobutanal + L-glutamate(1-) | cytosol | 2.6.1.29, 2.6.1.82 | DIDIGFBI_00068 | -
ABUTD: Aminobutyraldehyde dehydrogenase | 4-ammoniobutanal + H2O + NAD(1-) → gamma-aminobutyric acid + 2 hydron + NADH(2-) | cytosol | 1.2.1.-, 1.2.1.19, 1.2.1.3 | DIDIGFBI_02999 | -
ABTA: 4-aminobutyrate transaminase | gamma-aminobutyric acid + 2-oxoglutarate(2-) → L-glutamate(1-) + 4-oxobutanoate | cytosol | 2.6.1.19 | DIDIGFBI_04479 or DIDIGFBI_02811 | -
ACOTA: acetylornithine transaminase | N(2)-acetyl-L-ornithine + 2-oxoglutarate(2-) ⇌ 2-acetamido-5-oxopentanoate + L-glutamate(1-) | cytosol | 2.6.1.11 | DIDIGFBI_03346 or DIDIGFBI_00350 or DIDIGFBI_04479 or DIDIGFBI_02811 | -
AGPR: N-acetyl-g-glutamyl-phosphate reductase | 2-acetamido-5-oxopentanoate + NADP(3-) + phosphate ⇌ N-acetyl-L-gamma-glutamyl phosphate(3-) + hydron + NADPH(4-) | cytosol | 1.2.1.38 | DIDIGFBI_01039 | -
G5SD: glutamate-5-semialdehyde dehydrogenase | L-gamma-glutamyl phosphate(2-) + hydron + NADPH(4-) → L-glutamic 5-semialdehyde zwitterion + NADP(3-) + phosphate | cytosol | 1.2.1.41 | DIDIGFBI_01813 | -
G5SADs: L-glutamate 5-semialdehyde dehydratase (spontaneous) | L-glutamic 5-semialdehyde zwitterion → (S)-1-pyrroline-5-carboxylate + H2O + hydron | cytosol | - | none (spontaneous) | -
ADMDC: adenosylmethionine decarboxylase | (S)-S-adenosyl-L-methionine + hydron → S-adenosylmethioninaminium + CO2 | cytosol | 4.1.1.50 | DIDIGFBI_01672 | -
SPMS: spermidine synthase | S-adenosylmethioninaminium + 1,4-butanediammonium → 5'-S-methyl-5'-thioadenosine + hydron + spermidine(3+) | cytosol | 2.5.1.16 | DIDIGFBI_01673 | -
MTAN: methylthioadenosine nucleosidase | 5'-S-methyl-5'-thioadenosine + H2O → S-methyl-5-thio-D-ribofuranose + adenine | cytosol | 3.2.2.16, 3.2.2.9 | DIDIGFBI_01711 | -
P5CR: pyrroline-5-carboxylate reductase | (S)-1-pyrroline-5-carboxylate + 2 hydron + NADPH(4-) → NADP(3-) + L-proline | cytosol | 1.5.1.2 | DIDIGFBI_01923 | -
SSALy: succinate-semialdehyde dehydrogenase (NADP) | H2O + NADP(3-) + 4-oxobutanoate → 2 hydron + NADPH(4-) + succinate(2-) | cytosol | 1.2.1.16, 1.2.1.79 | DIDIGFBI_03089 or DIDIGFBI_04478 | -
SADH: Succinylarginine dihydrolase | 2 H2O + 2 hydron + N(2)-(3-carboxylatopropionyl)-L-arginine(1-) → CO2 + 2 ammonium + N(2)-succinyl-L-ornithinate(1-) | cytosol | 3.5.3.23 | DIDIGFBI_03343 | -
SOTA: Succinylornithine transaminase | 2-oxoglutarate(2-) + N(2)-succinyl-L-ornithinate(1-) → L-glutamate(1-) + N-succinyl-L-glutamic 5-semialdehyde(2-) | cytosol | 2.6.1.81 | DIDIGFBI_03346 | -
GLU5K: glutamate 5-kinase | ATP(4-) + L-glutamate(1-) → ADP(3-) + L-gamma-glutamyl phosphate(2-) | cytosol | 2.7.2.11 | DIDIGFBI_01812 | -
ACGS: N-acetylglutamate synthase | acetyl-CoA(4-) + L-glutamate(1-) → N-acetyl-L-glutamate(2-) + coenzyme A(4-) + hydron | cytosol | 2.3.1.1 | DIDIGFBI_04640 | -
ACGK: acetylglutamate kinase | N-acetyl-L-glutamate(2-) + ATP(4-) → N-acetyl-L-gamma-glutamyl phosphate(3-) + ADP(3-) | cytosol | 2.7.2.8 | DIDIGFBI_01040 | -
ORNDC: Ornithine Decarboxylase | hydron + L-ornithinium(1+) → CO2 + 1,4-butanediammonium | cytosol | 4.1.1.17 | DIDIGFBI_04878 or DIDIGFBI_02194 or (DIDIGFBI_04869 and DIDIGFBI_04877) | -
SGSAD: Succinylglutamic semialdehyde dehydrogenase | H2O + NAD(1-) + N-succinyl-L-glutamic 5-semialdehyde(2-) → 2 hydron + NADH(2-) + N-(3-carboxylatopropanoyl)-L-glutamate(3-) | cytosol | 1.2.1.71 | DIDIGFBI_03344 | -
SGDS: Succinylglutamate desuccinylase | H2O + N-(3-carboxylatopropanoyl)-L-glutamate(3-) → L-glutamate(1-) + succinate(2-) | cytosol | 3.5.1.96 | DIDIGFBI_03342 | -
PROD3: Proline dehydrogenase (q8) | L-proline + ubiquinone-8 → (S)-1-pyrroline-5-carboxylate + hydron + ubiquinol-8 | cytosol | - | DIDIGFBI_02546 | -
P5CD: 1-pyrroline-5-carboxylate dehydrogenase | (S)-1-pyrroline-5-carboxylate + 2 H2O + NAD(1-) → L-glutamate(1-) + hydron + NADH(2-) | cytosol | 1.2.1.88, 1.5.1.12 | DIDIGFBI_02546 | -
GSPMDS: Glutathionylspermidine synthetase | ATP(4-) + glutathionate(1-) + spermidine(3+) → ADP(3-) + glutathionylspermidinium(2+) + hydron + phosphate | cytosol | 6.3.1.8, 6.3.1.9 | DIDIGFBI_04975 | -
GSPMDA: Glutathionylspermidine amidase | glutathionylspermidinium(2+) + H2O → glutathionate(1-) + spermidine(3+) | cytosol | 3.5.1.-, 3.5.1.78 | DIDIGFBI_04975 | -
SPMDAT1: Spermidine acetyltransferase | acetyl-CoA(4-) + spermidine(3+) → N(1)-acetylspermidinium(2+) + coenzyme A(4-) + hydron | cytosol | 2.3.1.57 | DIDIGFBI_03181 | -
SPMDAT2: Spermidine acetyltransferase (N8) | acetyl-CoA(4-) + spermidine(3+) → coenzyme A(4-) + hydron + N(8)-acetylspermidinium(2+) | cytosol | 2.3.1.57, 2.6.1.29 | DIDIGFBI_03181 | -
APCS: aminopropylcadaverine synthase | cadaverine(2+) + S-adenosylmethioninaminium → 5'-S-methyl-5'-thioadenosine + hydron + aminopropylcadaverine(3+) | cytosol | 2.5.1, 2.5.1.16 | DIDIGFBI_01673 | -
SSALx: succinate-semialdehyde dehydrogenase (NAD) | H2O + NAD(1-) + 4-oxobutanoate → 2 hydron + NADH(2-) + succinate(2-) | cytosol | 1.2.1.16, 1.2.1.24 | DIDIGFBI_03089 | -
AST: Arginine succinyltransferase | L-argininium(1+) + succinyl-CoA(5-) → coenzyme A(4-) + hydron + N(2)-(3-carboxylatopropionyl)-L-arginine(1-) | cytosol | 2.3.1.109 | DIDIGFBI_03345 | -
CBPS: carbamoyl-phosphate synthase (glutamine-hydrolysing) | 2 ATP(4-) + L-glutamine + H2O + hydrogencarbonate → 2 ADP(3-) + carbamoyl phosphate(2-) + L-glutamate(1-) + 2 hydron + phosphate | cytosol | 6.3.5.5 | DIDIGFBI_01588 and DIDIGFBI_01589 | -
ARGDCpp: arginine decarboxylase | L-argininium(1+) + hydron → agmatinium(2+) + CO2 | periplasm | 4.1.1.19 | DIDIGFBI_04844 | -
AMPTASEPG: aminopeptidase (pro-gly) | H2O + L-prolinylglycine zwitterion → glycine + L-proline | cytosol | - | DIDIGFBI_04182 or DIDIGFBI_02465 or DIDIGFBI_01363 or DIDIGFBI_01807 | -

Genes: DIDIGFBI_01813, DIDIGFBI_00068, DIDIGFBI_04479, DIDIGFBI_02811, DIDIGFBI_03089, DIDIGFBI_01672, DIDIGFBI_04842, DIDIGFBI_01216, DIDIGFBI_00168, DIDIGFBI_01039, DIDIGFBI_01673, DIDIGFBI_01038, DIDIGFBI_03345, DIDIGFBI_03342, DIDIGFBI_04975, DIDIGFBI_02546, DIDIGFBI_03181, DIDIGFBI_01923, DIDIGFBI_01357, DIDIGFBI_03346, DIDIGFBI_03344, DIDIGFBI_00350, DIDIGFBI_01041, DIDIGFBI_01588, DIDIGFBI_01589, DIDIGFBI_01812, DIDIGFBI_04478, DIDIGFBI_04844, DIDIGFBI_01040, DIDIGFBI_03343, DIDIGFBI_02999, DIDIGFBI_01711, DIDIGFBI_04640, DIDIGFBI_04878, DIDIGFBI_02194, DIDIGFBI_04869, DIDIGFBI_04877, DIDIGFBI_04182, DIDIGFBI_02465, DIDIGFBI_01363, DIDIGFBI_01807